One subsystem of AGORA2 Bacillus cereus 03BB108, a genome-scale metabolic model of Bacillus cereus 03BB108, version 2.01: 18 reactions and 31 genes.

1. L-aspartate oxidase, EC 1.4.3.16
   L-aspartate + H2O + O2 => Hydrogen peroxide + Ammonium + Oxaloacetate  (cytosol)
   Genes: WP_001138561.1 or AK40_RS18990

2. L-aspartate oxidase, EC 1.4.3.16
   L-aspartate + Fumarate => H+ + Iminoaspartate + Succinate  (cytosol)

3. quinolinate synthase, EC 4.1.99.-
   Dihydroxyacetone phosphate + Iminoaspartate => 2 H2O + phosphate + quinolinate(2-)  (cytosol)
   Genes: AK40_RS18980

4. Nicotinate-Nucleotide Diphosphorylase (Carboxylating), EC 2.4.2.19
   2 H+ + 5-Phospho-alpha-D-ribose 1-diphosphate + quinolinate(2-) => CO2 + Nicotinate D-ribonucleotide + Diphosphate  (cytosol)
   Genes: AK40_RS18985 or (AK40_RS04995 or WP_000866488.1)

5. Nicotinate-Nucleotide Adenylyltransferase, EC 2.7.7.1, 2.7.7.18
   ATP + H+ + Nicotinate D-ribonucleotide => Deamino-NAD+ + Diphosphate  (cytosol)
   Genes: AK40_RS18505 or AK40_RS18175 or AK40_RS18505

6. NAD synthase (nh3), EC 6.3.1.5, 6.3.5.1
   ATP + Deamino-NAD+ + Ammonium => AMP + H+ + NAD+ + Diphosphate  (cytosol)
   Genes: AK40_RS06840

7. Nicotinate-nucleotide dimethylbenzimidazole phosphoribosyltransferase, EC 2.4.2.21
   5,6-Dimethylbenzimidazole + Nicotinate D-ribonucleotide => N1-(5-Phospho-alpha-D-ribosyl)-5,6-dimethylbenzimidazole + H+ + Nicotinate  (cytosol)

8. NAPRTase, EC 2.4.2.11
   H+ + Nicotinate + 5-Phospho-alpha-D-ribose 1-diphosphate => Nicotinate D-ribonucleotide + Diphosphate  (cytosol)
   Genes: AK40_RS27670 or WP_000658369.1 or WP_000222894.1 or AK40_RS20425

9. Nicotinate D-Ribonucleotide Phosphohydrolase, EC 3.1.3.-, 3.1.3.5
   H2O + Nicotinate D-ribonucleotide => Nicotinate D-ribonucleoside + phosphate  (cytosol)
   Genes: AK40_RS12455 or AK40_RS17335

10. nucleotide phosphatase, EC 2.4.2.1
   H+ + Nicotinate + alpha-D-Ribose 1-phosphate <=> Nicotinate D-ribonucleoside + phosphate  (cytosol)
   Genes: (AK40_RS17265 or AK40_RS04475 or AK40_RS21745) or (WP_001078446.1 or WP_000110707.1)

11. Nicotinamide-D-Ribonucleotide Amidohydrolase, EC 3.5.1.42
   H2O + NMN <=> Ammonium + Nicotinate D-ribonucleotide  (cytosol)
   Genes: WP_000844649.1 or WP_000346226.1 or AK40_RS12000 or AK40_RS13315 or WP_000768720.1 or AK40_RS10575

12. L-aspartate oxidase, EC 1.4.3.16
   L-aspartate + O2 => Hydrogen peroxide + H+ + Iminoaspartate  (cytosol)
   Genes: WP_001138561.1 or AK40_RS18990

13. NAD Kinase, EC 2.7.1.23
   ATP + NAD+ => ADP + H+ + NADP+  (cytosol)
   Genes: AK40_RS30750

14. NAD kinase (dTTP), EC 2.7.1.23
   dTTP + NAD+ => dTDP + H+ + NADP+  (cytosol)
   Genes: AK40_RS30750

15. nicotinamide-nucleotide adenylyltransferase, EC 2.7.7.1, 2.7.7.18
   ATP + H+ + NMN => NAD+ + Diphosphate  (cytosol)
   Genes: AK40_RS18175 or AK40_RS18505

16. NMN phosphatase, EC 3.1.3.2
   ADP + H+ + NMN => ATP + N-Ribosylnicotinamide  (cytosol)
   Genes: AK40_RS15810 or AK40_RS07195

17. Purine-Nucleoside Phosphorylase, EC 2.4.2.-, 2.4.2.1
   phosphate + N-Ribosylnicotinamide <=> H+ + Nicotinamide + alpha-D-Ribose 1-phosphate  (cytosol)
   Genes: (AK40_RS21745 or AK40_RS04475 or AK40_RS17265) or AK40_RS17265 or (WP_000110707.1 or WP_001078446.1)

18. nicotinamidase, EC 3.5.1.19
   H2O + Nicotinamide => Nicotinate + Ammonium  (cytosol)
   Genes: AK40_RS24735 or AK40_RS08180

Subsystem: NAD metabolism